palmitate biosynthesis II (type II fatty acid synthase) in an organism or community that the file does not name
Subsystem of GCA_000018045.1 (dienerlab/2026_strain_course), a genome-scale metabolic model of an organism or community that the file does not name. It holds 113 reactions and 15 genes.

1. Butanoate:CoA ligase (AMP-forming) (rxn00873_c0), EC 6.2.1.2, 6.2.1.3
   ATP + CoA + Butyrate -> PPi + H+ + AMP + Butyryl-CoA  (cytosol)
   Genes: CP000822_1_2785 or CP000822_1_983

2. Palmitate:CoA ligase (AMP-forming) (rxn00947_c0), EC 6.2.1.2, 6.2.1.3
   ATP + CoA + Palmitate -> PPi + H+ + AMP + Palmitoyl-CoA  (cytosol)
   Genes: CP000822_1_2785 or CP000822_1_983

3. FACOAL140(ISO) (rxn05247_c0), EC 6.2.1.2, 6.2.1.3
   ATP + CoA + fa1 -> PPi + AMP + fa1coa  (cytosol)
   Genes: CP000822_1_2785 or CP000822_1_983

4. FACOAL150(anteiso) (rxn05248_c0), EC 6.2.1.2, 6.2.1.3
   ATP + CoA + fa4 -> PPi + AMP + fa4coa  (cytosol)
   Genes: CP000822_1_2785 or CP000822_1_983

5. FACOAL150(ISO) (rxn05249_c0), EC 6.2.1.2, 6.2.1.3
   ATP + CoA + fa3 -> PPi + AMP + fa3coa  (cytosol)
   Genes: CP000822_1_2785 or CP000822_1_983

6. FACOAL160(ISO) (rxn05250_c0), EC 6.2.1.2, 6.2.1.3
   ATP + CoA + fa6 -> PPi + AMP + fa6coa  (cytosol)
   Genes: CP000822_1_2785 or CP000822_1_983

7. FACOAL170(anteiso) (rxn05251_c0), EC 6.2.1.2, 6.2.1.3
   ATP + CoA + fa12 -> PPi + AMP + fa12coa  (cytosol)
   Genes: CP000822_1_2785 or CP000822_1_983

8. FACOAL170(ISO) (rxn05252_c0), EC 6.2.1.2, 6.2.1.3
   ATP + CoA + fa11 -> PPi + AMP + fa11coa  (cytosol)
   Genes: CP000822_1_2785 or CP000822_1_983

9. Dodecanoyl-[acyl-carrier protein]:malonyl-CoA C-acyltransferase(decarboxylating, oxoacyl- and enoyl-reducing) (rxn05324_c0), EC 1.3.1.9
   H+ + NADH + (2E)-Dodecenoyl-[acp] -> NAD + Dodecanoyl-ACP  (cytosol)
   Genes: CP000822_1_1146 or CP000822_1_2785 or CP000822_1_983

10. dodecanoyl-[acyl-carrier-protein]:malonyl-[acyl-carrier-protein] C-acyltransferase (decarboxylating) (rxn05345_c0), EC 2.3.1.179, 2.3.1.41
   H+ + Dodecanoyl-ACP + Malonyl-acyl-carrierprotein- -> CO2 + 3-oxotetradecanoyl-acp + ACP  (cytosol)
   Genes: CP000822_1_1628 or CP000822_1_1632 or CP000822_1_2785 or CP000822_1_380 or CP000822_1_4089 or CP000822_1_720 or CP000822_1_983

11. (3R)-3-Hydroxytetradecanoyl-[acyl-carrier-protein]:NADP+ oxidoreductase (rxn05342_c0), EC 1.1.1.100
   NADP + HMA <-> H+ + NADPH + 3-oxotetradecanoyl-acp  (cytosol)
   Genes: CP000822_1_1630 or CP000822_1_2785 or CP000822_1_4088 or CP000822_1_983

12. Dodecanoyl-[acyl-carrier-protein] hydrolase (rxn06556_c0), EC 3.1.2.14
   H2O + Dodecanoyl-ACP -> H+ + ACP + ddca  (cytosol)
   Genes: CP000822_1_2189 or CP000822_1_2208 or CP000822_1_4065

13. acyl-coenzyme A ligase (rxn09452_c0), EC 6.2.1.2, 6.2.1.3
   ATP + CoA + ddca -> PPi + H+ + AMP + Lauroyl-CoA  (cytosol)
   Genes: CP000822_1_2785 or CP000822_1_983

14. (3R)-3-Hydroxybutanoyl-[acyl-carrier-protein] hydro-lyase (rxn05329_c0), EC 4.2.1.59
   (R)-3-Hydroxybutanoyl-[acyl-carrier protein] -> H2O + But-2-enoyl-[acyl-carrier protein]  (cytosol)
   Genes: CP000822_1_1751 or CP000822_1_2647

15. Butyryl-[acyl-carrier protein]:malonyl-CoA C-acyltransferase(decarboxylating, oxoacyl- and enoyl-reducing) (rxn05322_c0), EC 1.3.1.9
   H+ + NADH + But-2-enoyl-[acyl-carrier protein] -> NAD + Butyryl-ACP  (cytosol)
   Genes: CP000822_1_1146 or CP000822_1_2785 or CP000822_1_983

16. butyryl-[acyl-carrier protein]:malonyl-[acyl-carrier-protein] C-acyltransferase (decarboxylating) (rxn05346_c0), EC 2.3.1.179, 2.3.1.41
   H+ + Butyryl-ACP + Malonyl-acyl-carrierprotein- -> CO2 + 3-Oxohexanoyl-[acp] + ACP  (cytosol)
   Genes: CP000822_1_1628 or CP000822_1_1632 or CP000822_1_2785 or CP000822_1_380 or CP000822_1_4089 or CP000822_1_720 or CP000822_1_983

17. (3R)-3-Hydroxyhexanoyl-[acyl-carrier-protein]:NADP+ oxidoreductase (rxn05337_c0), EC 1.1.1.100
   NADP + D-3-Hydroxyhexanoyl-[acp] <-> H+ + NADPH + 3-Oxohexanoyl-[acp]  (cytosol)
   Genes: CP000822_1_1630 or CP000822_1_2785 or CP000822_1_4088 or CP000822_1_983

18. 3-hydroxyacyl-[acyl-carrier-protein] dehydratase (n-C4:0) (rxn07981_c0), EC 4.2.1.59
   (R)-3-Hydroxyacyl-[acyl-carrier protein] <-> H2O + But-2-enoyl-[acyl-carrier protein]  (cytosol)
   Genes: CP000822_1_1751 or CP000822_1_2647

19. (3R)-3-Hydroxybutanoyl-[acyl-carrier-protein] hydro-lyase (rxn05330_c0), EC 4.2.1.59
   D-3-Hydroxyhexanoyl-[acp] <-> H2O + (2E)-Hexenoyl-[acp]  (cytosol)
   Genes: CP000822_1_1751 or CP000822_1_2647 or CP000822_1_2785 or CP000822_1_983

20. Hexanoyl-[acyl-carrier protein]:malonyl-CoA C-acyltransferase(decarboxylating, oxoacyl- and enoyl-reducing) (rxn05326_c0), EC 1.3.1.9
   H+ + NADH + (2E)-Hexenoyl-[acp] -> NAD + Hexanoyl-ACP  (cytosol)
   Genes: CP000822_1_1146 or CP000822_1_2785 or CP000822_1_983

21. hexanoyl-[acyl-carrier protein]:malonyl-[acyl-carrier-protein] C-acyltransferase (decarboxylating) (rxn05350_c0), EC 2.3.1.179, 2.3.1.41
   H+ + Hexanoyl-ACP + Malonyl-acyl-carrierprotein- -> CO2 + 3-oxooctanoyl-acp + ACP  (cytosol)
   Genes: CP000822_1_1628 or CP000822_1_1632 or CP000822_1_2785 or CP000822_1_380 or CP000822_1_4089 or CP000822_1_720 or CP000822_1_983

22. (3R)-3-Hydroxyoctanoyl-[acyl-carrier-protein]:NADP+ oxidoreductase (rxn05341_c0), EC 1.1.1.100
   NADP + (R)-3-Hydroxyoctanoyl-[acyl-carrier protein] <-> H+ + NADPH + 3-oxooctanoyl-acp  (cytosol)
   Genes: CP000822_1_1630 or CP000822_1_2785 or CP000822_1_4088 or CP000822_1_983

23. (3R)-3-Hydroxypalmitoyl-[acyl-carrier-protein] hydro-lyase (rxn05332_c0), EC 4.2.1.59
   R-3-hydroxypalmitoyl-acyl-carrierprotein- <-> H2O + (2E)-Hexadecenoyl-[acp]  (cytosol)
   Genes: CP000822_1_1751 or CP000822_1_2647 or CP000822_1_2785 or CP000822_1_983

24. Hexadecanoyl-[acyl-carrier protein]:malonyl-CoA C-acyltransferase(decarboxylating, oxoacyl- and enoyl-reducing) (rxn05328_c0), EC 1.3.1.9
   H+ + NADH + (2E)-Hexadecenoyl-[acp] -> NAD + hexadecanoyl-acp  (cytosol)
   Genes: CP000822_1_1146 or CP000822_1_2785 or CP000822_1_983

25. trans hexadecenoyl-[acp] reductase (rxn08392_c0), EC 1.3.1.9
   H+ + NADH + (2E)-Hexadecenoyl-[acp] -> NAD + Palmitoyl-ACP  (cytosol)
   Genes: CP000822_1_1146

26. 3-oxoacyl-[acyl-carrier-protein] synthase (n-C18:0) (rxn08001_c0), EC 2.3.1.179, 2.3.1.41
   H+ + Malonyl-acyl-carrierprotein- + Palmitoyl-ACP -> CO2 + ACP + 3-Oxooctadecanoyl-[acyl-carrier protein]  (cytosol)
   Genes: CP000822_1_1628 or CP000822_1_380 or CP000822_1_4089 or CP000822_1_720

27. 3-oxoacyl-[acyl-carrier-protein] reductase (n-C18:0) (rxn07992_c0), EC 1.1.1.100
   H+ + NADPH + 3-Oxooctadecanoyl-[acyl-carrier protein] <-> NADP + R-3-Hydroxyoctadecanoyl-acyl-carrierprotein-  (cytosol)
   Genes: CP000822_1_1630 or CP000822_1_4088

28. 3-hydroxyacyl-[acyl-carrier-protein] dehydratase (n-C18:0) (rxn07979_c0), EC 4.2.1.59
   R-3-Hydroxyoctadecanoyl-acyl-carrierprotein- -> H2O + trans-octadec-2-enoyl-[acyl-carrier protein]  (cytosol)
   Genes: CP000822_1_1751 or CP000822_1_2647

29. (3R)-3-Hydroxybutanoyl-[acyl-carrier-protein] hydro-lyase (rxn05334_c0), EC 4.2.1.59
   (R)-3-Hydroxyoctanoyl-[acyl-carrier protein] -> H2O + (2E)-Octenoyl-[acp]  (cytosol)
   Genes: CP000822_1_1751 or CP000822_1_2647 or CP000822_1_2785 or CP000822_1_983

30. Octanoyl-[acyl-carrier protein]:malonyl-CoA C-acyltransferase(decarboxylating, oxoacyl- and enoyl-reducing) (rxn05325_c0), EC 1.3.1.9
   H+ + NADH + (2E)-Octenoyl-[acp] -> NAD + Octanoyl-ACP  (cytosol)
   Genes: CP000822_1_1146 or CP000822_1_2785 or CP000822_1_983

31. Octanoyl-[acyl-carrier protein]:malonyl-[acyl-carrier-protein] C-acyltransferase (decarboxylating) (rxn05343_c0), EC 2.3.1.179, 2.3.1.41
   H+ + Octanoyl-ACP + Malonyl-acyl-carrierprotein- -> CO2 + 3-oxodecanoyl-acp + ACP  (cytosol)
   Genes: CP000822_1_1628 or CP000822_1_1632 or CP000822_1_2785 or CP000822_1_380 or CP000822_1_4089 or CP000822_1_720 or CP000822_1_983

32. (3R)-3-Hydroxydecanoyl-[acyl-carrier-protein]:NADP+ oxidoreductase (rxn05338_c0), EC 1.1.1.100
   H+ + NADPH + 3-oxodecanoyl-acp -> NADP + (R)-3-Hydroxydecanoyl-[acyl-carrier protein]  (cytosol)
   Genes: CP000822_1_1630 or CP000822_1_2785 or CP000822_1_4088 or CP000822_1_983

33. (3R)-3-Hydroxybutanoyl-[acyl-carrier-protein] hydro-lyase (rxn05333_c0), EC 4.2.1.59
   (R)-3-Hydroxydecanoyl-[acyl-carrier protein] <-> H2O + (2E)-Decenoyl-[acp]  (cytosol)
   Genes: CP000822_1_1751 or CP000822_1_2647 or CP000822_1_2785 or CP000822_1_983

34. Decanoyl-[acyl-carrier protein]:malonyl-CoA C-acyltransferase(decarboxylating, oxoacyl- and enoyl-reducing) (rxn05327_c0), EC 1.3.1.9
   H+ + NADH + (2E)-Decenoyl-[acp] -> NAD + Decanoyl-ACP  (cytosol)
   Genes: CP000822_1_1146 or CP000822_1_2785 or CP000822_1_983

35. Decanoyl-[acyl-carrier protein]:malonyl-[acyl-carrier-protein] C-acyltransferase (decarboxylating) (rxn05348_c0), EC 2.3.1.179, 2.3.1.41
   H+ + Decanoyl-ACP + Malonyl-acyl-carrierprotein- -> CO2 + 3-oxododecanoyl-acp + ACP  (cytosol)
   Genes: CP000822_1_1628 or CP000822_1_1632 or CP000822_1_2785 or CP000822_1_380 or CP000822_1_4089 or CP000822_1_720 or CP000822_1_983

36. (3R)-3-Hydroxydodecanoyl-[acyl-carrier-protein]:NADP+ oxidoreductase (rxn05340_c0), EC 1.1.1.100
   NADP + D-3-Hydroxydodecanoyl-[acp] <-> H+ + NADPH + 3-oxododecanoyl-acp  (cytosol)
   Genes: CP000822_1_1630 or CP000822_1_2785 or CP000822_1_4088 or CP000822_1_983

37. fatty-acyl-ACP hydrolase (rxn08433_c0), EC 3.1.2.14
   H2O + Decanoyl-ACP -> H+ + ACP + Decanoate  (cytosol)
   Genes: CP000822_1_2189

38. fatty-acid--CoA ligase (decanoate), peroxisomal (rxn09453_c0), EC 6.2.1.2, 6.2.1.3
   ATP + CoA + Decanoate -> PPi + H+ + AMP + Decanoyl-CoA  (cytosol)
   Genes: CP000822_1_2785 or CP000822_1_983

39. fatty-acyl-ACP hydrolase (rxn08438_c0), EC 3.1.2.14
   H2O + Octanoyl-ACP -> H+ + ACP + octanoate  (cytosol)
   Genes: CP000822_1_2189

40. octanoyl-CoA ligase (rxn09444_c0), EC 6.2.1.2, 6.2.1.3
   ATP + CoA + octanoate -> PPi + H+ + AMP + Octanoyl-CoA  (cytosol)
   Genes: CP000822_1_2785 or CP000822_1_983

41. (3R)-3-Hydroxypalmitoyl-[acyl-carrier-protein] hydro-lyase (rxn05335_c0), EC 4.2.1.59
   HMA <-> H2O + (2E)-Tetradecenoyl-[acp]  (cytosol)
   Genes: CP000822_1_1751 or CP000822_1_2647 or CP000822_1_2785 or CP000822_1_983

42. Tetradecanoyl-[acyl-carrier protein]:malonyl-CoA C-acyltransferase(decarboxylating, oxoacyl- and enoyl-reducing) (rxn05323_c0), EC 1.3.1.9
   H+ + NADH + (2E)-Tetradecenoyl-[acp] -> NAD + Myristoyl-ACP  (cytosol)
   Genes: CP000822_1_1146 or CP000822_1_2785 or CP000822_1_983

43. Tetradecanoyl-[acyl-carrier protein]:malonyl-[acyl-carrier-protein] C-acyltransferase (decarboxylating) (rxn05344_c0), EC 2.3.1.179, 2.3.1.41
   H+ + Myristoyl-ACP + Malonyl-acyl-carrierprotein- -> CO2 + 3-oxohexadecanoyl-acp + ACP  (cytosol)
   Genes: CP000822_1_1628 or CP000822_1_1632 or CP000822_1_2785 or CP000822_1_380 or CP000822_1_4089 or CP000822_1_720 or CP000822_1_983

44. (3R)-3-Hydroxypalmitoyl-[acyl-carrier-protein]:NADP+ oxidoreductase (rxn05336_c0), EC 1.1.1.100
   NADP + R-3-hydroxypalmitoyl-acyl-carrierprotein- <-> H+ + NADPH + 3-oxohexadecanoyl-acp  (cytosol)
   Genes: CP000822_1_1630 or CP000822_1_2785 or CP000822_1_4088 or CP000822_1_983

45. fatty-acyl-ACP hydrolase (rxn08434_c0), EC 3.1.2.14
   H2O + Myristoyl-ACP -> H+ + ACP + Myristic acid  (cytosol)
   Genes: CP000822_1_2189

46. acyl-coenzyme A ligase (rxn05736_c0), EC 6.2.1.2, 6.2.1.3
   ATP + CoA + Myristic acid -> PPi + H+ + AMP + Myristoyl-CoA  (cytosol)
   Genes: CP000822_1_2785 or CP000822_1_983

47. (3R)-3-Hydroxybutanoyl-[acyl-carrier protein]:NADP+ oxidoreductase (rxn05339_c0), EC 1.1.1.100
   NADP + (R)-3-Hydroxybutanoyl-[acyl-carrier protein] <-> H+ + NADPH + Acetoacetyl-ACP  (cytosol)
   Genes: CP000822_1_1630 or CP000822_1_2785 or CP000822_1_4088 or CP000822_1_983

48. Acyl-[acyl-carrier-protein]:malonyl-[acyl-carrier-protein] C-acyltransferase (decarboxylating) (rxn05347_c0), EC 2.3.1.179, 2.3.1.41
   H+ + Malonyl-acyl-carrierprotein- + Acetyl-ACP -> CO2 + Acetoacetyl-ACP + ACP  (cytosol)
   Genes: CP000822_1_1628 or CP000822_1_1632 or CP000822_1_2785 or CP000822_1_380 or CP000822_1_4089 or CP000822_1_720 or CP000822_1_983

49. 4-methyl-3-oxo-hexanoyl-ACP:NADP+ oxidoreductase (rxn05360_c0), EC 1.1.1.100
   H+ + NADPH + 4-methyl-3-oxo-hexanoyl-ACP <-> NADP + 4-methyl-3-hydroxy-hexanoyl-ACP  (cytosol)
   Genes: CP000822_1_1630 or CP000822_1_4088

50. 6-methyl-3-oxo-octanoyl-ACP:NADP+ oxidoreductase (rxn05364_c0), EC 1.1.1.100
   H+ + NADPH + 6-methyl-3-oxo-octanoyl-ACP <-> NADP + 6-methyl-3-hydroxy-octanoyl-ACP  (cytosol)
   Genes: CP000822_1_1630 or CP000822_1_4088

51. 8-methyl-3-oxo-decanoyl-ACP:NADP+ oxidoreductase (rxn05368_c0), EC 1.1.1.100
   H+ + NADPH + 8-methyl-3-oxo-decanoyl-ACP <-> NADP + 8-methyl-3-hydroxy-decanoyl-ACP  (cytosol)
   Genes: CP000822_1_1630 or CP000822_1_4088

52. 10-methyl-3-oxo-dodecanoyl-ACP:NADP+ oxidoreductase (rxn05372_c0), EC 1.1.1.100
   H+ + NADPH + 10-methyl-3-oxo-dodecanoyl-ACP <-> NADP + 10-methyl-3-hydroxy-dodecanoyl-ACP  (cytosol)
   Genes: CP000822_1_1630 or CP000822_1_4088

53. 12-methyl-3-oxo-tetra-decanoyl-ACP:NADP+ oxidoreductase (rxn05376_c0), EC 1.1.1.100
   H+ + NADPH + 12-methyl-3-oxo-tetra-decanoyl-ACP <-> NADP + 12-methyl-3-hydroxy-tetra-decanoyl-ACP  (cytosol)
   Genes: CP000822_1_1630 or CP000822_1_4088

54. 14-methyl-3-oxo-hexa-decanoyl-ACP:NADP+ oxidoreductase (rxn05380_c0), EC 1.1.1.100
   H+ + NADPH + 14-methyl-3-oxo-hexa-decanoyl-ACP <-> NADP + 14-methyl-3-hydroxy-hexa-decanoyl-ACP  (cytosol)
   Genes: CP000822_1_1630 or CP000822_1_4088

55. 5-methyl-3-oxo-hexanoyl-ACP:NADP+ oxidoreductase (rxn05385_c0), EC 1.1.1.100
   H+ + NADPH + 5-methyl-3-oxo-hexanoyl-ACP <-> NADP + 5-methyl-3-hydroxy-hexanoyl-ACP  (cytosol)
   Genes: CP000822_1_1630 or CP000822_1_4088

56. 7-methyl-3-oxo-octanoyl-ACP:NADP+ oxidoreductase (rxn05389_c0), EC 1.1.1.100
   H+ + NADPH + 7-methyl-3-oxo-octanoyl-ACP <-> NADP + 7-methyl-3-hydroxy-octanoyl-ACP  (cytosol)
   Genes: CP000822_1_1630 or CP000822_1_4088

57. 9-methyl-3-oxo-decanoyl-ACP:NADP+ oxidoreductase (rxn05393_c0), EC 1.1.1.100
   H+ + NADPH + 9-methyl-3-oxo-decanoyl-ACP <-> NADP + 9-methyl-3-hydroxy-decanoyl-ACP  (cytosol)
   Genes: CP000822_1_1630 or CP000822_1_4088

58. 11-methyl-3-oxo-dodecanoyl-ACP:NADP+ oxidoreductase (rxn05397_c0), EC 1.1.1.100
   H+ + NADPH + 11-methyl-3-oxo-dodecanoyl-ACP <-> NADP + 11-methyl-3-hydroxy-dodecanoyl-ACP  (cytosol)
   Genes: CP000822_1_1630 or CP000822_1_4088

59. 13-methyl-3-oxo-tetra-decanoyl-ACP:NADP+ oxidoreductase (rxn05401_c0), EC 1.1.1.100
   H+ + NADPH + 13-methyl-3-oxo-tetra-decanoyl-ACP <-> NADP + 13-methyl-3-hydroxy-tetra-decanoyl-ACP  (cytosol)
   Genes: CP000822_1_1630 or CP000822_1_4088

60. 15-methyl-3-oxo-hexa-decanoyl-ACP:NADP+ oxidoreductase (rxn05405_c0), EC 1.1.1.100
   H+ + NADPH + 15-methyl-3-oxo-hexa-decanoyl-ACP <-> NADP + 15-methyl-3-hydroxy-hexa-decanoyl-ACP  (cytosol)
   Genes: CP000822_1_1630 or CP000822_1_4088

61. 4-methyl-3-oxo-pentanoyl-ACP:NADP+ oxidoreductase (rxn05410_c0), EC 1.1.1.100
   H+ + NADPH + 4-methyl-3-oxo-pentanoyl-ACP <-> NADP + 4-methyl-3-hydroxy-pentanoyl-ACP  (cytosol)
   Genes: CP000822_1_1630 or CP000822_1_4088

62. 6-methyl-3-oxo-heptanoyl-ACP:NADP+ oxidoreductase (rxn05414_c0), EC 1.1.1.100
   H+ + NADPH + 6-methyl-3-oxo-heptanoyl-ACP <-> NADP + 6-methyl-3-hydroxy-heptanoyl-ACP  (cytosol)
   Genes: CP000822_1_1630 or CP000822_1_4088

63. 8-methyl-3-oxo-nonanoyl-ACP:NADP+ oxidoreductase (rxn05418_c0), EC 1.1.1.100
   H+ + NADPH + 8-methyl-3-oxo-nonanoyl-ACP <-> NADP + 8-methyl-3-hydroxy-nonanoyl-ACP  (cytosol)
   Genes: CP000822_1_1630 or CP000822_1_4088

64. 10-methyl-3-oxo-undecanoyl-ACP:NADP+ oxidoreductase (rxn05422_c0), EC 1.1.1.100
   H+ + NADPH + 10-methyl-3-oxo-undecanoyl-ACP <-> NADP + 10-methyl-3-hydroxy-undecanoyl-ACP  (cytosol)
   Genes: CP000822_1_1630 or CP000822_1_4088

65. 12-methyl-3-oxo-tridecanoyl-ACP:NADP+ oxidoreductase (rxn05426_c0), EC 1.1.1.100
   H+ + NADPH + 12-methyl-3-oxo-tridecanoyl-ACP <-> NADP + 12-methyl-3-hydroxy-tridecanoyl-ACP  (cytosol)
   Genes: CP000822_1_1630 or CP000822_1_4088

66. 14-methyl-3-oxo-pentadecanoyl-ACP:NADP+ oxidoreductase (rxn05430_c0), EC 1.1.1.100
   H+ + NADPH + 14-methyl-3-oxo-pentadecanoyl-ACP <-> NADP + 14-methyl-3-hydroxy-pentadecanoyl-ACP  (cytosol)
   Genes: CP000822_1_1630 or CP000822_1_4088

67. 3-Hydroxyoctodecanoyl-ACP:NADP+ oxidoreductase (rxn05461_c0), EC 1.1.1.100
   H+ + NADPH + 3-Oxooctodecanoyl-ACP <-> NADP + 3-Hydroxyoctodecanoyl-ACP  (cytosol)
   Genes: CP000822_1_1630 or CP000822_1_4088

68. acyl-[acyl-carrier-protein]:NAD+ oxidoreductase (rxn05994_c0), EC 1.3.1.9
   H+ + NADH + trans-2,3-Dehydroacyl-[acyl-carrier protein] -> NAD + Acyl-[acyl-carrier protein]  (cytosol)
   Genes: CP000822_1_1146

69. (3R)-3-Hydroxypalmitoyl-[acyl-carrier protein] hydro-lyase (rxn06698_c0), EC 4.2.1.59
   R-3-hydroxypalmitoyl-acyl-carrierprotein- <-> H2O + 2-Hexadecenoyl-[acyl-carrier protein]  (cytosol)
   Genes: CP000822_1_1751 or CP000822_1_2647

70. rxn07579 (rxn07579_c0), EC 1.3.1.9
   H+ + NADH + (2E)-Octadecenoyl-[acp] -> NAD + Stearoyl-[acyl-carrier protein]  (cytosol)
   Genes: CP000822_1_1146

71. 3-oxoacyl-[acyl-carrier-protein] synthase (n-C12:1) (rxn07997_c0), EC 2.3.1.179, 2.3.1.41
   H+ + Malonyl-acyl-carrierprotein- + cis-dec-3-enoyl-[acyl-carrier protein] -> CO2 + ACP + 3-oxo-cis-dodec-5-enoyl-[acyl-carrier protein]  (cytosol)
   Genes: CP000822_1_1628 or CP000822_1_380 or CP000822_1_4089 or CP000822_1_720

72. 3-oxoacyl-[acyl-carrier-protein] reductase (n-C12:1) (rxn07987_c0), EC 1.1.1.100
   H+ + NADPH + 3-oxo-cis-dodec-5-enoyl-[acyl-carrier protein] <-> NADP + (R)-3-hydroxy-cis-dodec-5-enoyl-[acyl-carrier protein]  (cytosol)
   Genes: CP000822_1_1630 or CP000822_1_4088

73. 3-hydroxyacyl-[acyl-carrier-protein] dehydratase (n-C12:1) (rxn07976_c0), EC 4.2.1.59
   (R)-3-hydroxy-cis-dodec-5-enoyl-[acyl-carrier protein] -> H2O + trans-3-cis-5-dodecenoyl-[acyl-carrier protein]  (cytosol)
   Genes: CP000822_1_1751 or CP000822_1_2647

74. enoyl-[acyl-carrier-protein] reductase (NADH) (n-C12:1) (rxn08386_c0), EC 1.3.1.9
   H+ + NADH + trans-3-cis-5-dodecenoyl-[acyl-carrier protein] <-> NAD + cis-dodec-5-enoyl-[acyl-carrier protein]  (cytosol)
   Genes: CP000822_1_1146

75. 3-oxoacyl-[acyl-carrier-protein] synthase (n-C14:1) (rxn07998_c0), EC 2.3.1.179, 2.3.1.41
   H+ + Malonyl-acyl-carrierprotein- + cis-dodec-5-enoyl-[acyl-carrier protein] -> CO2 + ACP + 3-oxo-cis-myristol-7-eoyl-[acyl-carrier protein]  (cytosol)
   Genes: CP000822_1_1628 or CP000822_1_380 or CP000822_1_4089 or CP000822_1_720

76. 3-oxoacyl-[acyl-carrier-protein] reductase (n-C14:1) (rxn07989_c0), EC 1.1.1.100
   H+ + NADPH + 3-oxo-cis-myristol-7-eoyl-[acyl-carrier protein] <-> NADP + (R)-3-hydroxy-cis-myristol-7-eoyl-[acyl-carrier protein]  (cytosol)
   Genes: CP000822_1_1630 or CP000822_1_4088

77. 3-hydroxyacyl-[acyl-carrier-protein] dehydratase (n-C14:1) (rxn07977_c0), EC 4.2.1.59
   (R)-3-hydroxy-cis-myristol-7-eoyl-[acyl-carrier protein] -> H2O + trans-3-cis-7-myristoleoyl-[acyl-carrier protein]  (cytosol)
   Genes: CP000822_1_1751 or CP000822_1_2647

78. enoyl-[acyl-carrier-protein] reductase (NADH) (n-C14:1) (rxn08390_c0), EC 1.3.1.9
   H+ + NADH + trans-3-cis-7-myristoleoyl-[acyl-carrier protein] <-> NAD + Tetradecenoyl-ACP  (cytosol)
   Genes: CP000822_1_1146

79. 3-oxoacyl-[acyl-carrier-protein] synthase (n-C16:1) (rxn08000_c0), EC 2.3.1.179, 2.3.1.41
   H+ + Malonyl-acyl-carrierprotein- + Tetradecenoyl-ACP -> CO2 + ACP + 3-oxo-cis-palm-9-eoyl-[acyl-carrier protein]  (cytosol)
   Genes: CP000822_1_1628 or CP000822_1_380 or CP000822_1_4089 or CP000822_1_720

80. 3-oxoacyl-[acyl-carrier-protein] reductase (n-C16:1) (rxn07991_c0), EC 1.1.1.100
   H+ + NADPH + 3-oxo-cis-palm-9-eoyl-[acyl-carrier protein] <-> NADP + (R)-3-hydroxy-cis-palm-9-eoyl-[acyl-carrier protein]  (cytosol)
   Genes: CP000822_1_1630 or CP000822_1_4088

81. 3-hydroxyacyl-[acyl-carrier-protein] dehydratase (n-C16:1) (rxn07978_c0), EC 4.2.1.59
   (R)-3-hydroxy-cis-palm-9-eoyl-[acyl-carrier protein] -> H2O + trans-3-cis-9-palmitoleoyl-[acyl-carrier protein]  (cytosol)
   Genes: CP000822_1_1751 or CP000822_1_2647

82. enoyl-[acyl-carrier-protein] reductase (NADH) (n-C16:1) (rxn08394_c0), EC 1.3.1.9
   H+ + NADH + trans-3-cis-9-palmitoleoyl-[acyl-carrier protein] <-> NAD + Hexadecenoyl-ACP  (cytosol)
   Genes: CP000822_1_1146

83. 3-oxoacyl-[acyl-carrier-protein] synthase (n-C18:1) (rxn08002_c0), EC 2.3.1.179, 2.3.1.41
   H+ + Malonyl-acyl-carrierprotein- + Hexadecenoyl-ACP -> CO2 + ACP + 3-oxo-cis-vacc-11-enoyl-[acyl-carrier protein]  (cytosol)
   Genes: CP000822_1_1628 or CP000822_1_380 or CP000822_1_4089 or CP000822_1_720

84. 3-oxoacyl-[acyl-carrier-protein] reductase (n-C18:1) (rxn07993_c0), EC 1.1.1.100
   H+ + NADPH + 3-oxo-cis-vacc-11-enoyl-[acyl-carrier protein] <-> NADP + (R)-3-hydroxy-cis-vacc-11-enoyl-[acyl-carrier protein]  (cytosol)
   Genes: CP000822_1_1630 or CP000822_1_4088

85. 3-hydroxyacyl-[acyl-carrier-protein] dehydratase (n-C18:1) (rxn07980_c0), EC 4.2.1.59
   (R)-3-hydroxy-cis-vacc-11-enoyl-[acyl-carrier protein] -> H2O + trans-3-cis-11-vacceoyl-[acyl-carrier protein]  (cytosol)
   Genes: CP000822_1_1751 or CP000822_1_2647

86. enoyl-[acyl-carrier-protein] reductase (NADH) (n-C18:1) (rxn08398_c0), EC 1.3.1.9
   H+ + NADH + trans-3-cis-11-vacceoyl-[acyl-carrier protein] <-> NAD + Octadecenoyl-ACP  (cytosol)
   Genes: CP000822_1_1146

87. fatty-acid-CoA ligase (decanoate transport via vectoral Co-A coupling) (rxn08448_c0), EC 6.2.1.2, 6.2.1.3
   ATP [cytosol] + CoA [cytosol] + H+ [extracellular space] + Decanoate [extracellular space] -> PPi [cytosol] + 2 H+ [cytosol] + AMP [cytosol] + Decanoyl-CoA [cytosol]
   Genes: CP000822_1_2785 or CP000822_1_983

88. fatty-acid-CoA ligase (dodecanoate transport via vectoral Co-A coupling) (rxn08449_c0), EC 6.2.1.2, 6.2.1.3
   ATP [cytosol] + CoA [cytosol] + H+ [extracellular space] + ddca [extracellular space] -> PPi [cytosol] + 2 H+ [cytosol] + AMP [cytosol] + Lauroyl-CoA [cytosol]
   Genes: CP000822_1_2785 or CP000822_1_983

89. fatty-acid-CoA ligase (tetradecanoate transport via vectoral Co-A coupling) (rxn08450_c0), EC 6.2.1.2, 6.2.1.3
   ATP [cytosol] + CoA [cytosol] + H+ [extracellular space] + Myristic acid [extracellular space] -> PPi [cytosol] + 2 H+ [cytosol] + AMP [cytosol] + Myristoyl-CoA [cytosol]
   Genes: CP000822_1_2785 or CP000822_1_983

90. fatty-acid-CoA ligase (tetradecenoate transport via vectoral Co-A coupling) (rxn08451_c0), EC 6.2.1.2, 6.2.1.3
   ATP [cytosol] + CoA [cytosol] + H+ [extracellular space] + tetradecenoate [extracellular space] -> PPi [cytosol] + H+ [cytosol] + AMP [cytosol] + Tetradecenoyl-CoA [cytosol]
   Genes: CP000822_1_2785 or CP000822_1_983

91. fatty-acid-CoA ligase (hexadecanoate transport via vectoral Co-A coupling) (rxn08452_c0), EC 6.2.1.2, 6.2.1.3
   ATP [cytosol] + CoA [cytosol] + H+ [extracellular space] + Palmitate [extracellular space] -> PPi [cytosol] + 2 H+ [cytosol] + AMP [cytosol] + Palmitoyl-CoA [cytosol]
   Genes: CP000822_1_2785 or CP000822_1_983

92. fatty-acid-CoA ligase (hexadecenoate transport via vectoral Co-A coupling) (rxn08453_c0), EC 6.2.1.2, 6.2.1.3
   ATP [cytosol] + CoA [cytosol] + H+ [extracellular space] + hexadecenoate [extracellular space] -> PPi [cytosol] + H+ [cytosol] + AMP [cytosol] + Hexadecenoyl-CoA [cytosol]
   Genes: CP000822_1_2785 or CP000822_1_983

93. fatty-acid-CoA ligase (octadecanoate transport via vectoral Co-A coupling) (rxn08454_c0), EC 6.2.1.2, 6.2.1.3
   ATP [cytosol] + CoA [cytosol] + H+ [extracellular space] + ocdca [extracellular space] -> PPi [cytosol] + 2 H+ [cytosol] + AMP [cytosol] + strcoa [cytosol]
   Genes: CP000822_1_2785 or CP000822_1_983

94. fatty-acid-CoA ligase (octadecenoate transport via vectoral Co-A coupling) (rxn08455_c0), EC 6.2.1.2, 6.2.1.3
   ATP [cytosol] + CoA [cytosol] + H+ [extracellular space] + octadecenoate [extracellular space] -> PPi [cytosol] + H+ [cytosol] + AMP [cytosol] + Octadecenoyl-CoA [cytosol]
   Genes: CP000822_1_2785 or CP000822_1_983

95. fatty-acid-CoA ligase (hexanoate transport via vectoral Co-A coupling) (rxn08456_c0), EC 6.2.1.2, 6.2.1.3
   ATP [cytosol] + CoA [cytosol] + H+ [extracellular space] + Hexanoate [extracellular space] -> PPi [cytosol] + 2 H+ [cytosol] + AMP [cytosol] + Hexanoyl-CoA [cytosol]
   Genes: CP000822_1_2785 or CP000822_1_983

96. fatty-acid-CoA ligase (octanoate transport via vectoral Co-A coupling) (rxn08457_c0), EC 6.2.1.2, 6.2.1.3
   ATP [cytosol] + CoA [cytosol] + H+ [extracellular space] + octanoate [extracellular space] -> PPi [cytosol] + 2 H+ [cytosol] + AMP [cytosol] + Octanoyl-CoA [cytosol]
   Genes: CP000822_1_2785 or CP000822_1_983

97. fatty-acid--CoA ligase (octadecynoate) (rxn09447_c0), EC 6.2.1.2, 6.2.1.3
   ATP + CoA + octadecynoate -> PPi + AMP + Octadecynoyl-CoA  (cytosol)
   Genes: CP000822_1_2785 or CP000822_1_983

98. fatty-acyl-ACP hydrolase (rxn09456_c0), EC 3.1.2.14
   H2O + Octadecanoyl-ACP -> H+ + ACP + ocdca  (cytosol)
   Genes: CP000822_1_2189

99. acyl-coenzyme A ligase (rxn09449_c0), EC 6.2.1.2, 6.2.1.3
   ATP + CoA + ocdca -> PPi + H+ + AMP + strcoa  (cytosol)
   Genes: CP000822_1_2785 or CP000822_1_983

100. fatty-acid--CoA ligase (Iso-C16:1) (rxn10019_c0), EC 6.2.1.2, 6.2.1.3
   ATP + CoA + Fatty acid (Iso-C16:1) <-> PPi + H+ + AMP + Iso-C16:1 CoA  (cytosol)
   Genes: CP000822_1_2785 or CP000822_1_983

101. fatty-acid--CoA ligase (anteiso-C17:1) (rxn10020_c0), EC 6.2.1.2, 6.2.1.3
   ATP + CoA + Fatty acid (Anteiso-C17:1) <-> PPi + H+ + AMP + Anteiso-C17:1 CoA  (cytosol)
   Genes: CP000822_1_2785 or CP000822_1_983

102. fatty-acid--CoA ligase (Iso-C17:1) (rxn10021_c0), EC 6.2.1.2, 6.2.1.3
   ATP + CoA + Fatty acid (Iso-C17:1) <-> PPi + H+ + AMP + Iso-C17:1 CoA  (cytosol)
   Genes: CP000822_1_2785 or CP000822_1_983

103. fatty-acid--CoA ligase (Iso-C14:0) (rxn10404_c0), EC 6.2.1.2, 6.2.1.3
   ATP + CoA + fa1 -> PPi + AMP + Iso-C14:0 CoA  (cytosol)
   Genes: CP000822_1_2785 or CP000822_1_983

104. fatty-acid--CoA ligase (anteiso-C15:0) (rxn10405_c0), EC 6.2.1.2, 6.2.1.3
   ATP + CoA + fa4 -> PPi + AMP + Anteiso-C15:0 CoA  (cytosol)
   Genes: CP000822_1_2785 or CP000822_1_983

105. fatty-acid--CoA ligase (Iso-C15:0) (rxn10406_c0), EC 6.2.1.2, 6.2.1.3
   ATP + CoA + fa3 -> PPi + AMP + Iso-C15:0 CoA  (cytosol)
   Genes: CP000822_1_2785 or CP000822_1_983

106. fatty-acid--CoA ligase (Iso-C16:0) (rxn10407_c0), EC 6.2.1.2, 6.2.1.3
   ATP + CoA + fa6 -> PPi + AMP + Iso-C16:0 CoA  (cytosol)
   Genes: CP000822_1_2785 or CP000822_1_983

107. fatty-acid--CoA ligase (Iso-C17:0) (rxn10409_c0), EC 6.2.1.2, 6.2.1.3
   ATP + CoA + fa11 -> PPi + AMP + Iso-C17:0 CoA  (cytosol)
   Genes: CP000822_1_2785 or CP000822_1_983

108. acyl coa transferase (c18:1(c9)) (rxn12282_c0), EC 6.2.1.2, 6.2.1.3
   ATP + CoA + Oleate -> PPi + H+ + AMP + cis-octadec-9-enoyl-coa  (cytosol)
   Genes: CP000822_1_2785 or CP000822_1_983

109. b-ketoacyl synthetase (Iso-C14:0) (rxn13667_c0), EC 2.3.1.179, 2.3.1.41
   12 H+ + 8 NADPH + 4 Malonyl-acyl-carrierprotein- + Iso-C6:0 ACP -> 4 H2O + 4 CO2 + 8 NADP + 4 ACP + Iso-C14:0 ACP  (cytosol)
   Genes: CP000822_1_1628 or CP000822_1_380 or CP000822_1_4089 or CP000822_1_720

110. b-ketoacyl synthetase (Iso-C15:0) (rxn13668_c0), EC 2.3.1.179, 2.3.1.41
   12 H+ + 8 NADPH + 4 Malonyl-acyl-carrierprotein- + Iso-C7:0 ACP -> 4 H2O + 4 CO2 + 8 NADP + 4 ACP + iso-C15:0 ACP  (cytosol)
   Genes: CP000822_1_1628 or CP000822_1_380 or CP000822_1_4089 or CP000822_1_720

111. b-ketoacyl synthetase (C15:0) (rxn13669_c0), EC 2.3.1.179, 2.3.1.41
   15 H+ + 10 NADPH + 5 Malonyl-acyl-carrierprotein- + Fatty Acid (n-C5:0 ACP) -> 5 H2O + 5 CO2 + 10 NADP + 5 ACP + pentadecanoyl-ACP (n-C15:0ACP)  (cytosol)
   Genes: CP000822_1_1628 or CP000822_1_380 or CP000822_1_4089 or CP000822_1_720

112. b-ketoacyl synthetase (Iso-C16:0) (rxn13671_c0), EC 2.3.1.179, 2.3.1.41
   15 H+ + 10 NADPH + 5 Malonyl-acyl-carrierprotein- + Iso-C6:0 ACP -> 5 H2O + 5 CO2 + 10 NADP + 5 ACP + Iso-C16:0 ACP  (cytosol)
   Genes: CP000822_1_1628 or CP000822_1_380 or CP000822_1_4089 or CP000822_1_720

113. b-ketoacyl synthetase (C17:0) (rxn13673_c0), EC 2.3.1.179, 2.3.1.41
   18 H+ + 12 NADPH + 6 Malonyl-acyl-carrierprotein- + Fatty Acid (n-C5:0 ACP) -> 6 H2O + 6 CO2 + 12 NADP + 6 ACP + heptadecanoyl-ACP (n-C17:0ACP)  (cytosol)
   Genes: CP000822_1_1628 or CP000822_1_380 or CP000822_1_4089 or CP000822_1_720